Nicotinate and nicotinamide metabolism in Chlamydomonas reinhardtii
Subsystem of C_reinhardtii_iCre1355_auto (ankueken/network_reduction_by_balanced_complexes), a genome-scale metabolic model of Chlamydomonas reinhardtii. It holds 24 reactions and 22 genes.

1. NADPH:NAD+ oxidoreductase, EC 1.6.1.1, 1.6.1.2, 1.6.1.3
   Nicotinamide adenine dinucleotide + Nicotinamide adenine dinucleotide phosphate - reduced -> Nicotinamide adenine dinucleotide - reduced + Nicotinamide adenine dinucleotide phosphate  (mitochondria)
   Genes: Cre01.g054500.t1.2

2. ATP:NAD+ 2'-phosphotransferase
   ATP + Nicotinamide adenine dinucleotide -> ADP + H+ + Nicotinamide adenine dinucleotide phosphate  (cytosol)
   Genes: Cre12.g560600.t1.1 or Cre07.g322950.t1.2 or Cre10.g431650.t1.2

3. NADP+ 2'-phosphohydrolase
   Nicotinamide adenine dinucleotide + Phosphate -> H2O + Nicotinamide adenine dinucleotide phosphate  (cytosol)

4. NAD+ phosphohydrolase, EC 3.6.1.22, 3.6.1.9
   H2O + Nicotinamide adenine dinucleotide -> AMP + 3 H+ + Nicotinamide mononucleotide  (cytosol)
   Genes: Cre03.g184400.t1.2

5. ATP:nicotinamide-nucleotide adenylyltransferase, EC 2.7.7.1, 2.7.7.18
   ATP + 2 H+ + Nicotinamide mononucleotide -> Nicotinamide adenine dinucleotide + Diphosphate  (cytosol)
   Genes: Cre14.g626950.t1.1

6. nicotinamide phosphoribosyltransferase, EC 2.4.2.12
   Nicotinamide mononucleotide + Diphosphate -> Nicotinamide + 5-Phospho-alpha-D-ribose 1-diphosphate  (cytosol)
   Genes: Cre03.g188800.t1.1

7. nicotinamide phosphoribosyltransferase, EC 2.4.2.12
   Nicotinamide + 5-Phospho-alpha-D-ribose 1-diphosphate -> Nicotinamide mononucleotide + Diphosphate  (cytosol)
   Genes: Cre03.g188800.t1.1

8. L-aspartate:oxygen oxidoreductase
   L-Aspartate + O2 -> H+ + Hydrogen peroxide + Iminoaspartate  (mitochondria)
   Genes: Cre12.g528450.t1.2

9. quinolinate synthase, EC 2.5.1.72
   Dihydroxyacetone phosphate + Iminoaspartate -> 2 H2O + Phosphate + Quinolinate  (mitochondria)
   Genes: Cre06.g251450.t1.1

10. nicotinate-nucleotide diphosphorylase (carboxylating), EC 2.4.2.19
   2 H+ + 5-Phospho-alpha-D-ribose 1-diphosphate + Quinolinate -> CO2 + Nicotinate D-ribonucleotide + Diphosphate  (mitochondria)
   Genes: Cre02.g141200.t1.2

11. ATP:nicotinamide-nucleotide adenylyltransferase, EC 2.7.7.1, 2.7.7.18
   Nicotinamide adenine dinucleotide + Diphosphate -> ATP + 2 H+ + Nicotinamide mononucleotide  (cytosol)
   Genes: Cre14.g626950.t1.1

12. ATP:nicotinamide-nucleotide adenylyltransferase, nucleus, EC 2.7.7.1, 2.7.7.18
   Nicotinamide adenine dinucleotide + Diphosphate -> ATP + 2 H+ + Nicotinamide mononucleotide  (nucleus)
   Genes: Cre14.g626950.t1.1

13. ATP:nicotinamide-nucleotide adenylyltransferase, nucleus, EC 2.7.7.1, 2.7.7.18
   ATP + 2 H+ + Nicotinamide mononucleotide -> Nicotinamide adenine dinucleotide + Diphosphate  (nucleus)
   Genes: Cre14.g626950.t1.1

14. NADPH:NAD+ oxidoreductase, EC 1.6.1.1, 1.6.1.2, 1.6.1.3
   Nicotinamide adenine dinucleotide - reduced + Nicotinamide adenine dinucleotide phosphate -> Nicotinamide adenine dinucleotide + Nicotinamide adenine dinucleotide phosphate - reduced  (mitochondria)
   Genes: Cre01.g054500.t1.2

15. ATP:nicotinamide-nucleotide adenylyltransferase
   ATP + H+ + Nicotinate D-ribonucleotide -> Deamino-NAD+ + Diphosphate  (cytosol)
   Genes: Cre14.g626950.t1.1

16. deamido-NAD+:L-glutamine amido-ligase (AMP-forming)
   ATP + Deamino-NAD+ + L-Glutamine + H2O -> AMP + L-Glutamate + H+ + Nicotinamide adenine dinucleotide + Diphosphate  (cytosol)
   Genes: Cre10.g435250.t1.1

17. deamino-NAD+ nucleotidohydrolase
   Deamino-NAD+ + H2O -> AMP + 2 H+ + Nicotinate D-ribonucleotide  (cytosol)
   Genes: Cre16.g658075.t1.1 or Cre03.g189450.t1.2 or Cre03.g189500.t1.2 or Cre08.g367800.t1.2 or Cre06.g285200.t1.1 or Cre08.g373550.t1.2 or Cre02.g106500.t1.2 or Cre03.g184400.t1.2 or Cre09.g396900.t1.2

18. nicotinate D-ribonucleotide phosphohydrolase
   H2O + Nicotinate D-ribonucleotide -> Nicotinate D-ribonucleoside + Phosphate  (cytosol)
   Genes: Cre03.g180450.t1.2 or Cre03.g180550.t1.2 or Cre03.g180600.t1.1

19. nicotinate D-ribonucleotide synthase (ATP)
   ATP + Nicotinate D-ribonucleoside -> ADP + H+ + Nicotinate D-ribonucleotide  (cytosol)

20. nicotinate D-ribonucleotide phosphohydrolase
   Nicotinate D-ribonucleoside + Phosphate -> H2O + Nicotinate D-ribonucleotide  (cytosol)
   Genes: Cre03.g180450.t1.2 or Cre03.g180550.t1.2 or Cre03.g180600.t1.1

21. deamido-NAD+:ammonia ligase (AMP-forming), EC 6.3.1.5, 6.3.5.1
   ATP + Deamino-NAD+ + Ammonium -> AMP + H+ + Nicotinamide adenine dinucleotide + Diphosphate  (cytosol)
   Genes: Cre10.g435250.t1.1

22. ATP:nicotinamide-nucleotide adenylyltransferase
   Deamino-NAD+ + Diphosphate -> ATP + H+ + Nicotinate D-ribonucleotide  (cytosol)
   Genes: Cre14.g626950.t1.1

23. ATP:nicotinamide-nucleotide adenylyltransferase, nucleus
   ATP + H+ + Nicotinate D-ribonucleotide -> Deamino-NAD+ + Diphosphate  (nucleus)
   Genes: Cre14.g626950.t1.1

24. ATP:nicotinamide-nucleotide adenylyltransferase, nucleus
   Deamino-NAD+ + Diphosphate -> ATP + H+ + Nicotinate D-ribonucleotide  (nucleus)
   Genes: Cre14.g626950.t1.1